Pathway: Nicotinate and nicotinamide metabolism - Alteromonas sp. RKMC-009
KEGG pathway alr00760
Organism: Alteromonas sp. RKMC-009 (Prokaryotes > Bacteria > other Gammaproteobacteria > Alteromonas)
The steps and any description are KEGG's general ones. This genome's genes are matched to them by orthology.
Class: Metabolism > Metabolism of cofactors and vitamins

## NAD biosynthesis, aspartate => quinolinate => NAD (module M00115, complete in this genome)
1) L-Aspartate => Iminoaspartate. L-Aspartate + Oxygen <=> Iminoaspartate + Hydrogen peroxide (R00481, EC 1.4.3.16). Catalysed by L-aspartate oxidase: nadB (DS731_14265).
2) Iminoaspartate => Quinolinate. Quinolinate + 2 H2O + Orthophosphate <=> Iminoaspartate + Glycerone phosphate (R04292, EC 2.5.1.72). Catalysed by quinolinate synthase: nadA (DS731_08010).
3) Quinolinate => Nicotinate D-ribonucleotide. Nicotinate D-ribonucleotide + Diphosphate + CO2 <=> Quinolinate + 5-Phospho-alpha-D-ribose 1-diphosphate (R03348, EC 2.4.2.19). Catalysed by nicotinate-nucleotide pyrophosphorylase (carboxylating): nadC (DS731_15480).
4) Nicotinate D-ribonucleotide <=> Deamino-NAD+. ATP + Nicotinate D-ribonucleotide <=> Diphosphate + Deamino-NAD+ (R03005, EC 2.7.7.18). Catalysed by nicotinate-nucleotide adenylyltransferase: DS731_03125.
5) Deamino-NAD+ => NAD+. ATP + Deamino-NAD+ + L-Glutamine + H2O <=> AMP + Diphosphate + NAD+ + L-Glutamate (R00257, EC 6.3.5.1). Catalysed by NAD+ synthase (glutamine-hydrolysing): nadE (DS731_03140).

## Further reactions
Succinate semialdehyde => Succinate. Succinate semialdehyde + NAD+ + H2O <=> Succinate + NADH + H+ (R00713, EC 1.2.1.16). Catalysed by succinate-semialdehyde dehydrogenase / glutarate-semialdehyde dehydrogenase: DS731_12905, DS731_20910.
Succinate semialdehyde => Succinate. Succinate semialdehyde + NADP+ + H2O <=> Succinate + NADPH + H+ (R00714, EC 1.2.1.16, 1.2.1.79). Catalysed by succinate-semialdehyde dehydrogenase / glutarate-semialdehyde dehydrogenase: DS731_12905, DS731_20910.
Nicotinate D-ribonucleotide <=> Nicotinate. Nicotinate D-ribonucleotide + Diphosphate + ADP + Orthophosphate <=> Nicotinate + 5-Phospho-alpha-D-ribose 1-diphosphate + ATP + H2O + H+ (R01724, EC 6.3.4.21). Catalysed by nicotinate phosphoribosyltransferase: pncB (DS731_03135).
Nicotinate D-ribonucleotide => Nicotinate D-ribonucleoside. Nicotinate D-ribonucleotide + H2O <=> Nicotinate D-ribonucleoside + Orthophosphate (R03346, EC 3.1.3.5). Catalysed by 5'/3'-nucleotidase: surE (DS731_03380).
Deamino-NAD+ => Nicotinate D-ribonucleotide. Deamino-NAD+ + H2O <=> AMP + Nicotinate D-ribonucleotide (R03004, EC 3.6.1.22, 3.6.1.9). Catalysed by NAD+ diphosphatase: nudC (DS731_02450); nucleoside triphosphate diphosphatase: DS731_04305.
Nicotinamide => Nicotinate. Nicotinamide + H2O <=> Nicotinate + Ammonia (R01268, EC 3.5.1.19). Catalysed by nicotinamidase/pyrazinamidase: DS731_03130.
NAD+ => Nicotinamide D-ribonucleotide. NAD+ + H2O <=> AMP + Nicotinamide D-ribonucleotide (R00103, EC 3.6.1.22, 3.6.1.9). Catalysed by NAD+ diphosphatase: nudC; nucleoside triphosphate diphosphatase: DS731_04305.
Nicotinamide D-ribonucleotide <=> NAD+. ATP + Nicotinamide D-ribonucleotide <=> Diphosphate + NAD+ (R00137, EC 2.7.7.18). Catalysed by nicotinate-nucleotide adenylyltransferase: DS731_03125.
NAD+ => NADP+. ATP + NAD+ <=> ADP + NADP+ (R00104, EC 2.7.1.23). Catalysed by NAD+ kinase: nadK (DS731_08600).
NAD+ <=> NADP+. NADPH + NAD+ <=> NADP+ + NADH (R00112, EC 1.6.1.1). Catalysed by NAD(P) transhydrogenase: DS731_17440.
NAD+ => Nicotinamide. NAD+ + Histone N6-acetyl-L-lysine + H2O <=> Nicotinamide + Histone-L-lysine + O-Acetyl-ADP-ribose + H+ (R10633, EC 2.3.1.286). Catalysed by NAD-dependent protein deacetylase/lipoamidase: cobB (DS731_11250).
NAD+ => Nicotinamide. NAD+ + Protein N6-acetyl-L-lysine + H2O <=> Nicotinamide + Protein lysine + O-Acetyl-ADP-ribose + H+ (R10634, EC 2.3.1.286). Catalysed by NAD-dependent protein deacetylase/lipoamidase: cobB.
NAD+ <=> NADP+. NADPH + NAD+ + H+ <=> NADP+ + NADH + H+ (R13176, EC 7.1.1.1). Catalysed by proton-translocating NAD(P)+ transhydrogenase subunit alpha: DS731_20590, DS731_20595; proton-translocating NAD(P)+ transhydrogenase subunit beta: DS731_20585.
Nicotinamide D-ribonucleotide => Nicotinate D-ribonucleotide. Nicotinamide D-ribonucleotide + H2O <=> Nicotinate D-ribonucleotide + Ammonia (R02322, EC 3.5.1.42). Catalysed by nicotinamide-nucleotide amidase: DS731_05875.
Nicotinamide D-ribonucleotide => Nicotinamide-beta-riboside. Nicotinamide D-ribonucleotide + H2O <=> Nicotinamide-beta-riboside + Orthophosphate (R02323, EC 3.1.3.5). Catalysed by 5'/3'-nucleotidase: surE.

## Modules complete in this genome
NAD biosynthesis, aspartate => quinolinate => NAD (M00115)
